Reactions with no subsystem in Komagataella phaffii GS115 (part 52 of 129)
Subsystem of modelPP_PHO (edkerk/pcSecYeastSpecies), a genome-scale metabolic model of Komagataella phaffii GS115. It holds 18092 reactions and 849 genes.

8616. PAS chr2-1 0636 M8 GLNG Golgi N linked glycosylation III sec MPoLII complex (PAS_chr2-1_0636_GLNG_Golgi_N_linked_glycosylation_III_sec_MPoLII_complex)
   6 GDP-D-mannose + PAS_chr2-1_0636_M8_GNG_G2 => 6 GDP + PAS_chr2-1_0636_M8_GNG_G3  (Golgi)

8617. PAS chr2-1 0636 M8 GLNG Golgi N linked glycosylation II sec Mnn2pA complex (PAS_chr2-1_0636_GLNG_Golgi_N_linked_glycosylation_II_sec_Mnn2pA_complex)
   0.2 GDP-D-mannose + PAS_chr2-1_0636_M8_GNG_G3 => 0.2 GDP + PAS_chr2-1_0636_M8_GNG_G4  (Golgi)

8618. PAS_chr2-1_0636_M8_GNG_G4 Mature (PAS_chr2-1_0636_Mature)
   PAS_chr2-1_0636_M8_GNG_G4 => PAS_chr2-1_0636_M8_GNG_G4_mature  (Golgi)

8619. PAS chr2-1 0636 M8 GLNG Golgi N linked glycosylation II sec Mnn2pB complex (PAS_chr2-1_0636_GLNG_Golgi_N_linked_glycosylation_II_sec_Mnn2pB_complex)
   0.2 GDP-D-mannose + PAS_chr2-1_0636_M8_GNG_G3 => 0.2 GDP + PAS_chr2-1_0636_M8_GNG_G4  (Golgi)

8620. PAS chr2-1 0636 M8 GLNG Golgi N linked glycosylation II sec Mnn2pC complex (PAS_chr2-1_0636_GLNG_Golgi_N_linked_glycosylation_II_sec_Mnn2pC_complex)
   0.2 GDP-D-mannose + PAS_chr2-1_0636_M8_GNG_G3 => 0.2 GDP + PAS_chr2-1_0636_M8_GNG_G4  (Golgi)

8621. PAS chr2-1 0644 ERAD misfold sec Kar2p complex (PAS_chr2-1_0644_misfold_ERAD_sec_Kar2p_complex)
   7 ATP + 7 H2O + PAS_chr2-1_0644 => 7 ADP + 7 Phosphate + 7 H+ + PAS_chr2-1_0644_misf  (endoplasmic reticulum)

8622. PAS_chr2-1_0644_ERAD2B
   PAS_chr2-1_0644_misf => PAS_chr2-1_0644_misf_G1  (endoplasmic reticulum)

8623. PAS_chr2-1_0644_ER no real function3 (PAS_chr2-1_0644_ERAD3B)
   PAS_chr2-1_0644_misf_G1 => PAS_chr2-1_0644_misf_G2  (endoplasmic reticulum)

8624. PAS_chr2-1_0644_ER no real function4 (PAS_chr2-1_0644_ERAD4B)
   PAS_chr2-1_0644_misf_G2 => PAS_chr2-1_0644_misf_G3  (endoplasmic reticulum)

8625. PAS chr2-1 0644 GPImisfoldII (PAS_chr2-1_0644_ERAD5B)
   PAS_chr2-1_0644_misf_G3 => PAS_chr2-1_0644_misf_G4  (endoplasmic reticulum)

8626. PAS_chr2-1_0644_Survaliancecplx formation of misfoled protein_Yos9p_Hrd3p_Hrd1p_Usa1p_Der1p (PAS_chr2-1_0644_ERADL_sec_Ubc6p_Ubc7p_Yos9p_Hrd1p_Hrd3p_Der1p_Usa1p_complex)
   PAS_chr2-1_0644_misf_G4 => PAS_chr2-1_0644_misf_G5  (endoplasmic reticulum)

8627. PAS_chr2-1_0644_cycle_accumulation
   PAS_chr2-1_0644_misf => PAS_chr2-1_0644_misf2  (endoplasmic reticulum)

8628. PAS chr2-1 0644 cycle accumulation sec acc kar2p complex (PAS_chr2-1_0644_cycle_accumulation_sec_acc_Kar2p_complex)
   70 ATP + 70 H2O + PAS_chr2-1_0644_misf2 => 70 ADP + 70 Phosphate + 70 H+ + PAS_chr2-1_0644_misfolding_acc  (endoplasmic reticulum)

8629. PAS chr2-1 0644 ERAD sec Dsk2p Rad23p Uba1p complex (PAS_chr2-1_0644_ERAD7C_sec_Dsk2p_Rad23p_Uba1p_complex)
   PAS_chr2-1_0644_misf_G6 => PAS_chr2-1_0644_misfolding  (cytoplasm)

8630. PAS_chr2-1_0644_degradation_misfolding_c
   PAS_chr2-1_0644_misfolding => PAS_chr2-1_0644_subunit  (cytoplasm)

8631. r_PAS_chr2-1_0644_subunit_degradation
   386 H2O + 386 ATP + PAS_chr2-1_0644_subunit => 386 H+ + 386 Phosphate + 7 L-Glutamine + 26 L-Glutamate + 386 ADP + 3 L-Methionine + 24 L-Serine + 46 L-Alanine + 25 L-Aspartate + 10 Glycine + 13 L-Asparagine + 13 L-Arginine + 3 L-Tryptophan + 16 L-Phenylalanine + 29 L-Lysine + 14 L-Tyrosine + 5 L-Threonine + 6 L-Cysteine + 28 L-Leucine + 3 L-Histidine + 8 L-Valine + 6 L-Proline + 13 L-Isoleucine  (cytoplasm)

8632. PAS_chr2-1_0644_s_COPII_normal_ERGL1A_sec_Sec12p_Sar1p_Sec23p_Sec24p_Erv29p_Bet1p_Bos1p_complex Pre budding complex forming for soluble proteins (PAS_chr2-1_0644_COPII_normal_ERGL1A_sec_Sec12p_Sar1p_Sec23p_Sec24p_Erv29p_Bet1p_Bos1p_complex)
   H2O + GTP + PAS_chr2-1_0644 => Phosphate + H+ + GDP + PAS_chr2-1_0644_COP_coated  (endoplasmic reticulum)

8633. PAS_chr2-1_0644_s_COPII_normal_ERGL1A_sec_Sec12p_Sar1p_Shl23p_Lst1p_Erv29p_Bet1p_Bos1p_complex Pre budding complex forming for soluble proteins (PAS_chr2-1_0644_COPII_normal_ERGL1A_sec_Sec12p_Sar1p_Shl23p_Lst1p_Erv29p_Bet1p_Bos1p_complex)
   H2O + GTP + PAS_chr2-1_0644 => Phosphate + H+ + GDP + PAS_chr2-1_0644_COP_coated  (endoplasmic reticulum)

8634. PAS_chr2-1_0644 Mature (PAS_chr2-1_0644_Mature)
   PAS_chr2-1_0644 => PAS_chr2-1_0644_mature  (Golgi)

8635. PAS_chr2-1_0699_degradation_misfolding_c
   PAS_chr2-1_0699_misfolding => PAS_chr2-1_0699_subunit  (cytoplasm)

8636. r_PAS_chr2-1_0699_subunit_degradation
   1376 H2O + 1376 ATP + PAS_chr2-1_0699_subunit => 1376 H+ + 1376 Phosphate + 41 L-Glutamine + 52 L-Glutamate + 1376 ADP + 23 L-Methionine + 118 L-Serine + 48 L-Alanine + 42 L-Aspartate + 41 Glycine + 56 L-Asparagine + 43 L-Arginine + 13 L-Tryptophan + 60 L-Phenylalanine + 43 L-Lysine + 46 L-Tyrosine + 54 L-Threonine + 14 L-Cysteine + 137 L-Leucine + 25 L-Histidine + 77 L-Valine + 55 L-Proline + 72 L-Isoleucine  (cytoplasm)

8637. PAS chr2-1 0699 M8 GLNG Golgi N linked glycosylation I sec Och1p complex (PAS_chr2-1_0699_GLNG_Golgi_N_linked_glycosylation_I_sec_Och1p_complex)
   4 GDP-D-mannose + PAS_chr2-1_0699_M8 => 4 GDP + PAS_chr2-1_0699_M8_GNG_G1  (Golgi)

8638. PAS chr2-1 0699 M8 GLNG Golgi N linked glycosylation II sec MPOLI complex (PAS_chr2-1_0699_GLNG_Golgi_N_linked_glycosylation_II_sec_MPOLI_complex)
   7.2 GDP-D-mannose + PAS_chr2-1_0699_M8_GNG_G1 => 7.2 GDP + PAS_chr2-1_0699_M8_GNG_G2  (Golgi)

8639. PAS chr2-1 0699 M8 GLNG Golgi N linked glycosylation III sec MPoLII complex (PAS_chr2-1_0699_GLNG_Golgi_N_linked_glycosylation_III_sec_MPoLII_complex)
   24 GDP-D-mannose + PAS_chr2-1_0699_M8_GNG_G2 => 24 GDP + PAS_chr2-1_0699_M8_GNG_G3  (Golgi)

8640. PAS chr2-1 0699 M8 GLNG Golgi N linked glycosylation II sec Mnn2pA complex (PAS_chr2-1_0699_GLNG_Golgi_N_linked_glycosylation_II_sec_Mnn2pA_complex)
   0.8 GDP-D-mannose + PAS_chr2-1_0699_M8_GNG_G3 => 0.8 GDP + PAS_chr2-1_0699_M8_GNG_G4  (Golgi)

8641. PAS_chr2-1_0699_M8_GNG_G4 Mature (PAS_chr2-1_0699_Mature)
   PAS_chr2-1_0699_M8_GNG_G4 => PAS_chr2-1_0699_M8_GNG_G4_mature  (Golgi)

8642. PAS chr2-1 0699 M8 GLNG Golgi N linked glycosylation II sec Mnn2pB complex (PAS_chr2-1_0699_GLNG_Golgi_N_linked_glycosylation_II_sec_Mnn2pB_complex)
   0.8 GDP-D-mannose + PAS_chr2-1_0699_M8_GNG_G3 => 0.8 GDP + PAS_chr2-1_0699_M8_GNG_G4  (Golgi)

8643. PAS chr2-1 0699 M8 GLNG Golgi N linked glycosylation II sec Mnn2pC complex (PAS_chr2-1_0699_GLNG_Golgi_N_linked_glycosylation_II_sec_Mnn2pC_complex)
   0.8 GDP-D-mannose + PAS_chr2-1_0699_M8_GNG_G3 => 0.8 GDP + PAS_chr2-1_0699_M8_GNG_G4  (Golgi)

8644. PAS_chr2-1_0772_degradation_misfolding_c
   PAS_chr2-1_0772_misfolding => PAS_chr2-1_0772_subunit  (cytoplasm)

8645. r_PAS_chr2-1_0772_subunit_degradation
   564 H2O + 564 ATP + PAS_chr2-1_0772_subunit => 564 H+ + 564 Phosphate + 15 L-Glutamine + 26 L-Glutamate + 564 ADP + 13 L-Methionine + 33 L-Serine + 23 L-Alanine + 31 L-Aspartate + 28 Glycine + 19 L-Asparagine + 19 L-Arginine + 8 L-Tryptophan + 27 L-Phenylalanine + 25 L-Lysine + 17 L-Tyrosine + 19 L-Threonine + 2 L-Cysteine + 45 L-Leucine + 14 L-Histidine + 28 L-Valine + 20 L-Proline + 23 L-Isoleucine  (cytoplasm)

8646. PAS chr2-1 0772 M8 GLNG Golgi N linked glycosylation I sec Och1p complex (PAS_chr2-1_0772_GLNG_Golgi_N_linked_glycosylation_I_sec_Och1p_complex)
   GDP-D-mannose + PAS_chr2-1_0772_M8 => GDP + PAS_chr2-1_0772_M8_GNG_G1  (Golgi)

8647. PAS chr2-1 0772 M8 GLNG Golgi N linked glycosylation II sec MPOLI complex (PAS_chr2-1_0772_GLNG_Golgi_N_linked_glycosylation_II_sec_MPOLI_complex)
   1.8 GDP-D-mannose + PAS_chr2-1_0772_M8_GNG_G1 => 1.8 GDP + PAS_chr2-1_0772_M8_GNG_G2  (Golgi)

8648. PAS chr2-1 0772 M8 GLNG Golgi N linked glycosylation III sec MPoLII complex (PAS_chr2-1_0772_GLNG_Golgi_N_linked_glycosylation_III_sec_MPoLII_complex)
   6 GDP-D-mannose + PAS_chr2-1_0772_M8_GNG_G2 => 6 GDP + PAS_chr2-1_0772_M8_GNG_G3  (Golgi)

8649. PAS chr2-1 0772 M8 GLNG Golgi N linked glycosylation II sec Mnn2pA complex (PAS_chr2-1_0772_GLNG_Golgi_N_linked_glycosylation_II_sec_Mnn2pA_complex)
   0.2 GDP-D-mannose + PAS_chr2-1_0772_M8_GNG_G3 => 0.2 GDP + PAS_chr2-1_0772_M8_GNG_G4  (Golgi)

8650. PAS_chr2-1_0772_M8_GNG_G4 Mature (PAS_chr2-1_0772_Mature)
   PAS_chr2-1_0772_M8_GNG_G4 => PAS_chr2-1_0772_M8_GNG_G4_mature  (Golgi)

8651. PAS chr2-1 0772 M8 GLNG Golgi N linked glycosylation II sec Mnn2pB complex (PAS_chr2-1_0772_GLNG_Golgi_N_linked_glycosylation_II_sec_Mnn2pB_complex)
   0.2 GDP-D-mannose + PAS_chr2-1_0772_M8_GNG_G3 => 0.2 GDP + PAS_chr2-1_0772_M8_GNG_G4  (Golgi)

8652. PAS chr2-1 0772 M8 GLNG Golgi N linked glycosylation II sec Mnn2pC complex (PAS_chr2-1_0772_GLNG_Golgi_N_linked_glycosylation_II_sec_Mnn2pC_complex)
   0.2 GDP-D-mannose + PAS_chr2-1_0772_M8_GNG_G3 => 0.2 GDP + PAS_chr2-1_0772_M8_GNG_G4  (Golgi)

8653. PAS chr2-2 0087 ERAD misfold sec Kar2p complex (PAS_chr2-2_0087_misfold_ERAD_sec_Kar2p_complex)
   5 ATP + 5 H2O + PAS_chr2-2_0087 => 5 ADP + 5 Phosphate + 5 H+ + PAS_chr2-2_0087_misf  (endoplasmic reticulum)

8654. PAS_chr2-2_0087_ERAD2B
   PAS_chr2-2_0087_misf => PAS_chr2-2_0087_misf_G1  (endoplasmic reticulum)

8655. PAS_chr2-2_0087_ER no real function3 (PAS_chr2-2_0087_ERAD3B)
   PAS_chr2-2_0087_misf_G1 => PAS_chr2-2_0087_misf_G2  (endoplasmic reticulum)

8656. PAS_chr2-2_0087_ER no real function4 (PAS_chr2-2_0087_ERAD4B)
   PAS_chr2-2_0087_misf_G2 => PAS_chr2-2_0087_misf_G3  (endoplasmic reticulum)

8657. PAS chr2-2 0087 GPImisfoldII (PAS_chr2-2_0087_ERAD5B)
   PAS_chr2-2_0087_misf_G3 => PAS_chr2-2_0087_misf_G4  (endoplasmic reticulum)

8658. PAS_chr2-2_0087_Survaliancecplx formation of misfoled protein_Yos9p_Hrd3p_Hrd1p_Usa1p_Der1p (PAS_chr2-2_0087_ERADL_sec_Ubc6p_Ubc7p_Yos9p_Hrd1p_Hrd3p_Der1p_Usa1p_complex)
   PAS_chr2-2_0087_misf_G4 => PAS_chr2-2_0087_misf_G5  (endoplasmic reticulum)

8659. PAS_chr2-2_0087_cycle_accumulation
   PAS_chr2-2_0087_misf => PAS_chr2-2_0087_misf2  (endoplasmic reticulum)

8660. PAS chr2-2 0087 cycle accumulation sec acc kar2p complex (PAS_chr2-2_0087_cycle_accumulation_sec_acc_Kar2p_complex)
   50 ATP + 50 H2O + PAS_chr2-2_0087_misf2 => 50 ADP + 50 Phosphate + 50 H+ + PAS_chr2-2_0087_misfolding_acc  (endoplasmic reticulum)

8661. PAS chr2-2 0087 ERAD sec Dsk2p Rad23p Uba1p complex (PAS_chr2-2_0087_ERAD7C_sec_Dsk2p_Rad23p_Uba1p_complex)
   PAS_chr2-2_0087_misf_G6 => PAS_chr2-2_0087_misfolding  (cytoplasm)

8662. PAS_chr2-2_0087_degradation_misfolding_c
   PAS_chr2-2_0087_misfolding => PAS_chr2-2_0087_subunit  (cytoplasm)

8663. r_PAS_chr2-2_0087_subunit_degradation
   235 H2O + 235 ATP + PAS_chr2-2_0087_subunit => 235 H+ + 235 Phosphate + 6 L-Glutamine + 12 L-Glutamate + 235 ADP + 5 L-Methionine + 9 L-Serine + 12 L-Alanine + 11 L-Aspartate + 12 Glycine + 13 L-Asparagine + 10 L-Arginine + 4 L-Tryptophan + 8 L-Phenylalanine + 10 L-Lysine + 5 L-Tyrosine + 9 L-Threonine + L-Cysteine + 24 L-Leucine + 4 L-Histidine + 13 L-Valine + 4 L-Proline + 10 L-Isoleucine  (cytoplasm)

8664. PAS_chr2-2_0087_s_COPII_normal_ERGL1A_sec_Sec12p_Sar1p_Sec23p_Sec24p_Erv29p_Bet1p_Bos1p_complex Pre budding complex forming for soluble proteins (PAS_chr2-2_0087_COPII_normal_ERGL1A_sec_Sec12p_Sar1p_Sec23p_Sec24p_Erv29p_Bet1p_Bos1p_complex)
   H2O + GTP + PAS_chr2-2_0087 => Phosphate + H+ + GDP + PAS_chr2-2_0087_COP_coated  (endoplasmic reticulum)

8665. PAS_chr2-2_0087_s_COPII_normal_ERGL1A_sec_Sec12p_Sar1p_Shl23p_Lst1p_Erv29p_Bet1p_Bos1p_complex Pre budding complex forming for soluble proteins (PAS_chr2-2_0087_COPII_normal_ERGL1A_sec_Sec12p_Sar1p_Shl23p_Lst1p_Erv29p_Bet1p_Bos1p_complex)
   H2O + GTP + PAS_chr2-2_0087 => Phosphate + H+ + GDP + PAS_chr2-2_0087_COP_coated  (endoplasmic reticulum)

8666. PAS_chr2-2_0087 Mature (PAS_chr2-2_0087_Mature)
   PAS_chr2-2_0087 => PAS_chr2-2_0087_mature  (Golgi)

8667. PAS chr2-2 0087 mature transportFromGolgiToOthercompartment (PAS_chr2-2_0087_transportFromGolgiToOthercompartment)
   PAS_chr2-2_0087_mature => PAS_chr2-2_0087_folding  (Golgi)

8668. sec_Arf1p_Gea2p_Rer1p_Erd2p_Cop1p_Sec26p_Sec27p_Sec21p_Ret2p_Sec28p_Ret3p_complex_formation
   PAS_chr2-2_0087_folding [Golgi] + PAS_chr1-4_0432_folding [cytoplasm] + PAS_chr1-3_0236_folding [endoplasmic reticulum membrane] + PAS_chr4_0775_folding [endoplasmic reticulum membrane] + PAS_chr1-1_0294_folding [cytoplasm] + PAS_chr4_0798_folding [cytoplasm] + PAS_chr1-1_0181_folding [cytoplasm] + PAS_chr4_0225_folding [cytoplasm] + PAS_chr1-1_0035_folding [cytoplasm] + PAS_chr3_0690_folding [cytoplasm] + PAS_chr1-4_0317_folding [cytoplasm] => sec_Arf1p_Gea2p_Rer1p_Erd2p_Cop1p_Sec26p_Sec27p_Sec21p_Ret2p_Sec28p_Ret3p_complex [Golgi membrane]

8669. sec_Gga1p_Gga2p_Arf1p_Apl4p_Apl2p_Apm1p_Aps1p_Chc1p_Clc1p_Pep12p_Vps45p_Vps5p_Swa2p_complex_formation
   PAS_chr2-2_0087_folding [Golgi] + PAS_chr1-4_0158_folding [cytoplasm] + PAS_chr1-4_0546_folding [cytoplasm] + PAS_chr4_0746_folding [cytoplasm] + 2 PAS_chr4_0297_folding [cytoplasm] + PAS_chr2-1_0537_folding [cytoplasm] + PAS_chr1-4_0010_folding [cytoplasm] + PAS_chr4_0852_folding [cytoplasm] + PAS_chr1-3_0140_folding [cytoplasm] + PAS_chr1-3_0209_folding [vacuolar membrane] + PAS_chr1-1_0150_folding [cytoplasm] + PAS_chr3_0990_folding [cytoplasm] => sec_Gga1p_Gga2p_Arf1p_Apl4p_Apl2p_Apm1p_Aps1p_Chc1p_Clc1p_Pep12p_Vps45p_Vps5p_Swa2p_complex [cytoplasm]

8670. sec_Arf1p_Pep12p_Swa2p_Chc1p_Clc1p_Apl4p_Apl2p_Apm1p_Aps1p_complex_formation
   PAS_chr2-2_0087_folding [Golgi] + PAS_chr1-4_0158_folding [cytoplasm] + PAS_chr1-4_0546_folding [cytoplasm] + PAS_chr4_0746_folding [cytoplasm] + PAS_chr2-1_0537_folding [cytoplasm] + PAS_chr1-4_0010_folding [cytoplasm] + PAS_chr4_0852_folding [cytoplasm] + PAS_chr1-3_0140_folding [cytoplasm] + PAS_chr1-3_0209_folding [vacuolar membrane] => sec_Arf1p_Pep12p_Swa2p_Chc1p_Clc1p_Apl4p_Apl2p_Apm1p_Aps1p_complex [cytoplasm]

8671. PAS chr2-2 0114 ERAD misfold sec Kar2p complex (PAS_chr2-2_0114_misfold_ERAD_sec_Kar2p_complex)
   9 ATP + 9 H2O + PAS_chr2-2_0114 => 9 ADP + 9 Phosphate + 9 H+ + PAS_chr2-2_0114_misf  (endoplasmic reticulum)

8672. PAS_chr2-2_0114_ERAD2B
   PAS_chr2-2_0114_misf => PAS_chr2-2_0114_misf_G1  (endoplasmic reticulum)

8673. PAS_chr2-2_0114_ER no real function3 (PAS_chr2-2_0114_ERAD3B)
   PAS_chr2-2_0114_misf_G1 => PAS_chr2-2_0114_misf_G2  (endoplasmic reticulum)

8674. PAS_chr2-2_0114_ER no real function4 (PAS_chr2-2_0114_ERAD4B)
   PAS_chr2-2_0114_misf_G2 => PAS_chr2-2_0114_misf_G3  (endoplasmic reticulum)

8675. PAS chr2-2 0114 GPImisfoldII (PAS_chr2-2_0114_ERAD5B)
   PAS_chr2-2_0114_misf_G3 => PAS_chr2-2_0114_misf_G4  (endoplasmic reticulum)

8676. PAS chr2-2 0114 sec Ubc6p Ubc7p Hrd1p Hrd3p Der1p complex (PAS_chr2-2_0114_ERADM_sec_Ubc6p_Ubc7p_Hrd1p_Hrd3p_Der1p_complex)
   PAS_chr2-2_0114_misf_G4 => PAS_chr2-2_0114_misf_G5  (endoplasmic reticulum)

8677. PAS_chr2-2_0114_ERADM2_sec_Ubc6p_Ubc7p_Doa10p_complex
   PAS_chr2-2_0114_misf_G4 => PAS_chr2-2_0114_misf_G5  (endoplasmic reticulum)

8678. PAS_chr2-2_0114_cycle_accumulation
   PAS_chr2-2_0114_misf => PAS_chr2-2_0114_misf2  (endoplasmic reticulum)

8679. PAS chr2-2 0114 cycle accumulation sec acc kar2p complex (PAS_chr2-2_0114_cycle_accumulation_sec_acc_Kar2p_complex)
   90 ATP + 90 H2O + PAS_chr2-2_0114_misf2 => 90 ADP + 90 Phosphate + 90 H+ + PAS_chr2-2_0114_misfolding_acc  (endoplasmic reticulum)

8680. PAS chr2-2 0114 ERAD sec Dsk2p Rad23p Uba1p complex (PAS_chr2-2_0114_ERAD7C_sec_Dsk2p_Rad23p_Uba1p_complex)
   PAS_chr2-2_0114_misf_G6 => PAS_chr2-2_0114_misfolding  (cytoplasm)

8681. PAS_chr2-2_0114_degradation_misfolding_c
   PAS_chr2-2_0114_misfolding => PAS_chr2-2_0114_subunit  (cytoplasm)

8682. r_PAS_chr2-2_0114_subunit_degradation
   462 H2O + 462 ATP + PAS_chr2-2_0114_subunit => 462 H+ + 462 Phosphate + 16 L-Glutamine + 15 L-Glutamate + 462 ADP + 5 L-Methionine + 19 L-Serine + 17 L-Alanine + 13 L-Aspartate + 21 Glycine + 19 L-Asparagine + 23 L-Arginine + 13 L-Tryptophan + 26 L-Phenylalanine + 22 L-Lysine + 19 L-Tyrosine + 18 L-Threonine + 11 L-Cysteine + 39 L-Leucine + 7 L-Histidine + 20 L-Valine + 12 L-Proline + 22 L-Isoleucine  (cytoplasm)

8683. PAS_chr2-2_0114_COPII_TransM_ERGL1B_sec_Sec12p_Sar1p_Sec23p_Sec24p_Bet1p_Bos1p_complex Pre budding complex forming for soluble proteins (PAS_chr2-2_0114_COPII_TransM_ERGL1B_sec_Sec12p_Sar1p_Sec23p_Sec24p_Bet1p_Bos1p_complex)
   H2O + GTP + PAS_chr2-2_0114 => Phosphate + H+ + GDP + PAS_chr2-2_0114_COP_coated  (endoplasmic reticulum)

8684. PAS_chr2-2_0114_COPII_TransM_ERGL1B_sec_Sec12p_Sar1p_Shl23p_Lst1p_Bet1p_Bos1p_complex Pre budding complex forming for soluble proteins (PAS_chr2-2_0114_COPII_TransM_ERGL1B_sec_Sec12p_Sar1p_Shl23p_Lst1p_Bet1p_Bos1p_complex)
   H2O + GTP + PAS_chr2-2_0114 => Phosphate + H+ + GDP + PAS_chr2-2_0114_COP_coated  (endoplasmic reticulum)

8685. PAS_chr2-2_0114 Mature (PAS_chr2-2_0114_Mature)
   PAS_chr2-2_0114 => PAS_chr2-2_0114_mature  (Golgi)

8686. PAS_chr2-2_0180_degradation_misfolding_c
   PAS_chr2-2_0180_misfolding => PAS_chr2-2_0180_subunit  (cytoplasm)

8687. r_PAS_chr2-2_0180_subunit_degradation
   196 H2O + 196 ATP + PAS_chr2-2_0180_subunit => 196 H+ + 196 Phosphate + 10 L-Glutamine + 6 L-Glutamate + 196 ADP + 5 L-Methionine + 13 L-Serine + 6 L-Alanine + 4 L-Aspartate + 9 Glycine + 12 L-Asparagine + 2 L-Arginine + 7 L-Phenylalanine + 9 L-Lysine + 8 L-Tyrosine + 11 L-Threonine + L-Cysteine + 19 L-Leucine + 3 L-Histidine + 9 L-Valine + 6 L-Proline + 12 L-Isoleucine  (cytoplasm)

8688. PAS chr2-2 0180 M8 GLNG Golgi N linked glycosylation I sec Och1p complex (PAS_chr2-2_0180_GLNG_Golgi_N_linked_glycosylation_I_sec_Och1p_complex)
   GDP-D-mannose + PAS_chr2-2_0180_M8 => GDP + PAS_chr2-2_0180_M8_GNG_G1  (Golgi)

8689. PAS chr2-2 0180 M8 GLNG Golgi N linked glycosylation II sec MPOLI complex (PAS_chr2-2_0180_GLNG_Golgi_N_linked_glycosylation_II_sec_MPOLI_complex)
   1.8 GDP-D-mannose + PAS_chr2-2_0180_M8_GNG_G1 => 1.8 GDP + PAS_chr2-2_0180_M8_GNG_G2  (Golgi)

8690. PAS chr2-2 0180 M8 GLNG Golgi N linked glycosylation III sec MPoLII complex (PAS_chr2-2_0180_GLNG_Golgi_N_linked_glycosylation_III_sec_MPoLII_complex)
   6 GDP-D-mannose + PAS_chr2-2_0180_M8_GNG_G2 => 6 GDP + PAS_chr2-2_0180_M8_GNG_G3  (Golgi)

8691. PAS chr2-2 0180 M8 GLNG Golgi N linked glycosylation II sec Mnn2pA complex (PAS_chr2-2_0180_GLNG_Golgi_N_linked_glycosylation_II_sec_Mnn2pA_complex)
   0.2 GDP-D-mannose + PAS_chr2-2_0180_M8_GNG_G3 => 0.2 GDP + PAS_chr2-2_0180_M8_GNG_G4  (Golgi)

8692. PAS_chr2-2_0180_M8_GNG_G4 Mature (PAS_chr2-2_0180_Mature)
   PAS_chr2-2_0180_M8_GNG_G4 => PAS_chr2-2_0180_M8_GNG_G4_mature  (Golgi)

8693. PAS chr2-2 0180 M8 GLNG Golgi N linked glycosylation II sec Mnn2pB complex (PAS_chr2-2_0180_GLNG_Golgi_N_linked_glycosylation_II_sec_Mnn2pB_complex)
   0.2 GDP-D-mannose + PAS_chr2-2_0180_M8_GNG_G3 => 0.2 GDP + PAS_chr2-2_0180_M8_GNG_G4  (Golgi)

8694. PAS chr2-2 0180 M8 GLNG Golgi N linked glycosylation II sec Mnn2pC complex (PAS_chr2-2_0180_GLNG_Golgi_N_linked_glycosylation_II_sec_Mnn2pC_complex)
   0.2 GDP-D-mannose + PAS_chr2-2_0180_M8_GNG_G3 => 0.2 GDP + PAS_chr2-2_0180_M8_GNG_G4  (Golgi)

8695. PAS_chr2-2_0180_M8_GNG_G4_mature_GLER3_final demand (PAS_chr2-2_0180_GLER3_Final_demand)
   PAS_chr2-2_0180_mature => PAS_chr2-2_0180_folding  (endoplasmic reticulum)

8696. PAS chr2-2 0185 ERAD misfold sec Kar2p complex (PAS_chr2-2_0185_misfold_ERAD_sec_Kar2p_complex)
   9 ATP + 9 H2O + PAS_chr2-2_0185 => 9 ADP + 9 Phosphate + 9 H+ + PAS_chr2-2_0185_misf  (endoplasmic reticulum)

8697. PAS_chr2-2_0185_ERAD2B
   PAS_chr2-2_0185_misf => PAS_chr2-2_0185_misf_G1  (endoplasmic reticulum)

8698. PAS_chr2-2_0185_ER no real function3 (PAS_chr2-2_0185_ERAD3B)
   PAS_chr2-2_0185_misf_G1 => PAS_chr2-2_0185_misf_G2  (endoplasmic reticulum)

8699. PAS_chr2-2_0185_ER no real function4 (PAS_chr2-2_0185_ERAD4B)
   PAS_chr2-2_0185_misf_G2 => PAS_chr2-2_0185_misf_G3  (endoplasmic reticulum)

8700. PAS chr2-2 0185 GPImisfoldII (PAS_chr2-2_0185_ERAD5B)
   PAS_chr2-2_0185_misf_G3 => PAS_chr2-2_0185_misf_G4  (endoplasmic reticulum)

8701. PAS chr2-2 0185 sec Ubc6p Ubc7p Hrd1p Hrd3p Der1p complex (PAS_chr2-2_0185_ERADM_sec_Ubc6p_Ubc7p_Hrd1p_Hrd3p_Der1p_complex)
   PAS_chr2-2_0185_misf_G4 => PAS_chr2-2_0185_misf_G5  (endoplasmic reticulum)

8702. PAS_chr2-2_0185_ERADM2_sec_Ubc6p_Ubc7p_Doa10p_complex
   PAS_chr2-2_0185_misf_G4 => PAS_chr2-2_0185_misf_G5  (endoplasmic reticulum)

8703. PAS_chr2-2_0185_cycle_accumulation
   PAS_chr2-2_0185_misf => PAS_chr2-2_0185_misf2  (endoplasmic reticulum)

8704. PAS chr2-2 0185 cycle accumulation sec acc kar2p complex (PAS_chr2-2_0185_cycle_accumulation_sec_acc_Kar2p_complex)
   90 ATP + 90 H2O + PAS_chr2-2_0185_misf2 => 90 ADP + 90 Phosphate + 90 H+ + PAS_chr2-2_0185_misfolding_acc  (endoplasmic reticulum)

8705. PAS chr2-2 0185 ERAD sec Dsk2p Rad23p Uba1p complex (PAS_chr2-2_0185_ERAD7C_sec_Dsk2p_Rad23p_Uba1p_complex)
   PAS_chr2-2_0185_misf_G6 => PAS_chr2-2_0185_misfolding  (cytoplasm)

8706. PAS_chr2-2_0185_degradation_misfolding_c
   PAS_chr2-2_0185_misfolding => PAS_chr2-2_0185_subunit  (cytoplasm)

8707. r_PAS_chr2-2_0185_subunit_degradation
   427 H2O + 427 ATP + PAS_chr2-2_0185_subunit => 427 H+ + 427 Phosphate + 12 L-Glutamine + 23 L-Glutamate + 427 ADP + 8 L-Methionine + 23 L-Serine + 17 L-Alanine + 19 L-Aspartate + 18 Glycine + 16 L-Asparagine + 16 L-Arginine + 17 L-Tryptophan + 16 L-Phenylalanine + 23 L-Lysine + 16 L-Tyrosine + 14 L-Threonine + 5 L-Cysteine + 29 L-Leucine + 11 L-Histidine + 17 L-Valine + 15 L-Proline + 15 L-Isoleucine  (cytoplasm)

8708. PAS_chr2-2_0185_COPII_TransM_ERGL1B_sec_Sec12p_Sar1p_Sec23p_Sec24p_Bet1p_Bos1p_complex Pre budding complex forming for soluble proteins (PAS_chr2-2_0185_COPII_TransM_ERGL1B_sec_Sec12p_Sar1p_Sec23p_Sec24p_Bet1p_Bos1p_complex)
   H2O + GTP + PAS_chr2-2_0185 => Phosphate + H+ + GDP + PAS_chr2-2_0185_COP_coated  (endoplasmic reticulum)

8709. PAS_chr2-2_0185_COPII_TransM_ERGL1B_sec_Sec12p_Sar1p_Shl23p_Lst1p_Bet1p_Bos1p_complex Pre budding complex forming for soluble proteins (PAS_chr2-2_0185_COPII_TransM_ERGL1B_sec_Sec12p_Sar1p_Shl23p_Lst1p_Bet1p_Bos1p_complex)
   H2O + GTP + PAS_chr2-2_0185 => Phosphate + H+ + GDP + PAS_chr2-2_0185_COP_coated  (endoplasmic reticulum)

8710. PAS_chr2-2_0185 Mature (PAS_chr2-2_0185_Mature)
   PAS_chr2-2_0185 => PAS_chr2-2_0185_mature  (Golgi)

8711. PAS chr2-2 0210 ERAD misfold sec Kar2p complex (PAS_chr2-2_0210_misfold_ERAD_sec_Kar2p_complex)
   2 ATP + 2 H2O + PAS_chr2-2_0210 => 2 ADP + 2 Phosphate + 2 H+ + PAS_chr2-2_0210_misf  (endoplasmic reticulum)

8712. PAS_chr2-2_0210_ERAD2B
   PAS_chr2-2_0210_misf => PAS_chr2-2_0210_misf_G1  (endoplasmic reticulum)

8713. PAS_chr2-2_0210_ER no real function3 (PAS_chr2-2_0210_ERAD3B)
   PAS_chr2-2_0210_misf_G1 => PAS_chr2-2_0210_misf_G2  (endoplasmic reticulum)

8714. PAS_chr2-2_0210_ER no real function4 (PAS_chr2-2_0210_ERAD4B)
   PAS_chr2-2_0210_misf_G2 => PAS_chr2-2_0210_misf_G3  (endoplasmic reticulum)

8715. PAS chr2-2 0210 GPImisfoldII (PAS_chr2-2_0210_ERAD5B)
   PAS_chr2-2_0210_misf_G3 => PAS_chr2-2_0210_misf_G4  (endoplasmic reticulum)

8716. PAS chr2-2 0210 sec Ubc6p Ubc7p Hrd1p Hrd3p Der1p complex (PAS_chr2-2_0210_ERADM_sec_Ubc6p_Ubc7p_Hrd1p_Hrd3p_Der1p_complex)
   PAS_chr2-2_0210_misf_G4 => PAS_chr2-2_0210_misf_G5  (endoplasmic reticulum)

8717. PAS_chr2-2_0210_ERADM2_sec_Ubc6p_Ubc7p_Doa10p_complex
   PAS_chr2-2_0210_misf_G4 => PAS_chr2-2_0210_misf_G5  (endoplasmic reticulum)

8718. PAS_chr2-2_0210_cycle_accumulation
   PAS_chr2-2_0210_misf => PAS_chr2-2_0210_misf2  (endoplasmic reticulum)

8719. PAS chr2-2 0210 cycle accumulation sec acc kar2p complex (PAS_chr2-2_0210_cycle_accumulation_sec_acc_Kar2p_complex)
   20 ATP + 20 H2O + PAS_chr2-2_0210_misf2 => 20 ADP + 20 Phosphate + 20 H+ + PAS_chr2-2_0210_misfolding_acc  (endoplasmic reticulum)

8720. PAS chr2-2 0210 ERAD sec Dsk2p Rad23p Uba1p complex (PAS_chr2-2_0210_ERAD7C_sec_Dsk2p_Rad23p_Uba1p_complex)
   PAS_chr2-2_0210_misf_G6 => PAS_chr2-2_0210_misfolding  (cytoplasm)

8721. PAS_chr2-2_0210_degradation_misfolding_c
   PAS_chr2-2_0210_misfolding => PAS_chr2-2_0210_subunit  (cytoplasm)

8722. r_PAS_chr2-2_0210_subunit_degradation
   111 H2O + 111 ATP + PAS_chr2-2_0210_subunit => 111 H+ + 111 Phosphate + 3 L-Glutamine + 2 L-Glutamate + 111 ADP + 3 L-Methionine + 7 L-Serine + 10 L-Alanine + 4 L-Aspartate + 9 Glycine + 2 L-Asparagine + 4 L-Arginine + 2 L-Phenylalanine + 7 L-Lysine + L-Tyrosine + 6 L-Threonine + 11 L-Leucine + L-Histidine + 7 L-Valine + 3 L-Proline + 5 L-Isoleucine  (cytoplasm)

8723. PAS_chr2-2_0210_COPII_TransM_ERGL1B_sec_Sec12p_Sar1p_Sec23p_Sec24p_Bet1p_Bos1p_complex Pre budding complex forming for soluble proteins (PAS_chr2-2_0210_COPII_TransM_ERGL1B_sec_Sec12p_Sar1p_Sec23p_Sec24p_Bet1p_Bos1p_complex)
   H2O + GTP + PAS_chr2-2_0210 => Phosphate + H+ + GDP + PAS_chr2-2_0210_COP_coated  (endoplasmic reticulum)

8724. PAS_chr2-2_0210_COPII_TransM_ERGL1B_sec_Sec12p_Sar1p_Shl23p_Lst1p_Bet1p_Bos1p_complex Pre budding complex forming for soluble proteins (PAS_chr2-2_0210_COPII_TransM_ERGL1B_sec_Sec12p_Sar1p_Shl23p_Lst1p_Bet1p_Bos1p_complex)
   H2O + GTP + PAS_chr2-2_0210 => Phosphate + H+ + GDP + PAS_chr2-2_0210_COP_coated  (endoplasmic reticulum)

8725. PAS_chr2-2_0210 Mature (PAS_chr2-2_0210_Mature)
   PAS_chr2-2_0210 => PAS_chr2-2_0210_mature  (Golgi)

8726. PAS_chr2-2_0224_degradation_misfolding_c
   PAS_chr2-2_0224_misfolding => PAS_chr2-2_0224_subunit  (cytoplasm)

8727. r_PAS_chr2-2_0224_subunit_degradation
   191 H2O + 191 ATP + PAS_chr2-2_0224_subunit => 191 H+ + 191 Phosphate + 4 L-Glutamine + 4 L-Glutamate + 191 ADP + 5 L-Methionine + 14 L-Serine + 7 L-Alanine + 12 L-Aspartate + 10 Glycine + 13 L-Asparagine + 6 L-Arginine + L-Tryptophan + 10 L-Phenylalanine + 11 L-Lysine + 5 L-Tyrosine + 6 L-Threonine + 2 L-Cysteine + 16 L-Leucine + 3 L-Histidine + 6 L-Valine + 2 L-Proline + 11 L-Isoleucine  (cytoplasm)

8728. PAS chr2-2 0224 OG M1 GLOG Golgi O linked manosylation I sec KTR complex (PAS_chr2-2_0224_GLOG_Golgi_O_linked_manosylation_I_sec_KTR_complex)
   2 GDP-D-mannose + PAS_chr2-2_0224_OG_M1 => 2 GDP + PAS_chr2-2_0224_OG_M1_GOG_G1  (Golgi)

8729. PAS_chr2-2_0224_OG_M1_GOG_G1 Mature (PAS_chr2-2_0224_Mature)
   PAS_chr2-2_0224_OG_M1_GOG_G1 => PAS_chr2-2_0224_OG_M1_GOG_G1_mature  (Golgi)

8730. PAS_chr2-2_0224_OG_M1_GOG_G1_mature_GLER3_final demand (PAS_chr2-2_0224_GLER3_Final_demand)
   PAS_chr2-2_0224_mature => PAS_chr2-2_0224_folding  (endoplasmic reticulum)

8731. PAS_chr2-2_0350_degradation_misfolding_c
   PAS_chr2-2_0350_misfolding => PAS_chr2-2_0350_subunit  (cytoplasm)

8732. r_PAS_chr2-2_0350_subunit_degradation
   367 H2O + 367 ATP + PAS_chr2-2_0350_subunit => 367 H+ + 367 Phosphate + 26 L-Glutamine + 24 L-Glutamate + 367 ADP + 5 L-Methionine + 26 L-Serine + 21 L-Alanine + 15 L-Aspartate + 8 Glycine + 23 L-Asparagine + 13 L-Arginine + L-Tryptophan + 6 L-Phenylalanine + 21 L-Lysine + 6 L-Tyrosine + 13 L-Threonine + 2 L-Cysteine + 29 L-Leucine + 6 L-Histidine + 15 L-Valine + 2 L-Proline + 22 L-Isoleucine  (cytoplasm)

8733. PAS chr2-2 0350 GPI G6 OG M1 GLOG Golgi O linked manosylation I sec KTR complex (PAS_chr2-2_0350_GLOG_Golgi_O_linked_manosylation_I_sec_KTR_complex)
   2 GDP-D-mannose + PAS_chr2-2_0350_GPI_G6_OG_M1 => 2 GDP + PAS_chr2-2_0350_GPI_G6_OG_M1_GOG_G1  (Golgi)

8734. PAS_chr2-2_0350_GPI_G6_OG_M1_GOG_G1 Mature (PAS_chr2-2_0350_Mature)
   PAS_chr2-2_0350_GPI_G6_OG_M1_GOG_G1 => PAS_chr2-2_0350_GPI_G6_OG_M1_GOG_G1_mature  (Golgi)

8735. PAS chr2-2 0427 ERAD misfold sec Kar2p complex (PAS_chr2-2_0427_misfold_ERAD_sec_Kar2p_complex)
   10 ATP + 10 H2O + PAS_chr2-2_0427 => 10 ADP + 10 Phosphate + 10 H+ + PAS_chr2-2_0427_misf  (endoplasmic reticulum)

8736. PAS_chr2-2_0427_ERAD2B
   PAS_chr2-2_0427_misf => PAS_chr2-2_0427_misf_G1  (endoplasmic reticulum)

8737. PAS_chr2-2_0427_ER no real function3 (PAS_chr2-2_0427_ERAD3B)
   PAS_chr2-2_0427_misf_G1 => PAS_chr2-2_0427_misf_G2  (endoplasmic reticulum)

8738. PAS_chr2-2_0427_ER no real function4 (PAS_chr2-2_0427_ERAD4B)
   PAS_chr2-2_0427_misf_G2 => PAS_chr2-2_0427_misf_G3  (endoplasmic reticulum)

8739. PAS chr2-2 0427 GPImisfoldII (PAS_chr2-2_0427_ERAD5B)
   PAS_chr2-2_0427_misf_G3 => PAS_chr2-2_0427_misf_G4  (endoplasmic reticulum)

8740. PAS chr2-2 0427 sec Ubc6p Ubc7p Hrd1p Hrd3p Der1p complex (PAS_chr2-2_0427_ERADM_sec_Ubc6p_Ubc7p_Hrd1p_Hrd3p_Der1p_complex)
   PAS_chr2-2_0427_misf_G4 => PAS_chr2-2_0427_misf_G5  (endoplasmic reticulum)

8741. PAS_chr2-2_0427_ERADM2_sec_Ubc6p_Ubc7p_Doa10p_complex
   PAS_chr2-2_0427_misf_G4 => PAS_chr2-2_0427_misf_G5  (endoplasmic reticulum)

8742. PAS_chr2-2_0427_cycle_accumulation
   PAS_chr2-2_0427_misf => PAS_chr2-2_0427_misf2  (endoplasmic reticulum)

8743. PAS chr2-2 0427 cycle accumulation sec acc kar2p complex (PAS_chr2-2_0427_cycle_accumulation_sec_acc_Kar2p_complex)
   100 ATP + 100 H2O + PAS_chr2-2_0427_misf2 => 100 ADP + 100 Phosphate + 100 H+ + PAS_chr2-2_0427_misfolding_acc  (endoplasmic reticulum)

8744. PAS chr2-2 0427 ERAD sec Dsk2p Rad23p Uba1p complex (PAS_chr2-2_0427_ERAD7C_sec_Dsk2p_Rad23p_Uba1p_complex)
   PAS_chr2-2_0427_misf_G6 => PAS_chr2-2_0427_misfolding  (cytoplasm)

8745. PAS_chr2-2_0427_degradation_misfolding_c
   PAS_chr2-2_0427_misfolding => PAS_chr2-2_0427_subunit  (cytoplasm)

8746. r_PAS_chr2-2_0427_subunit_degradation
   473 H2O + 473 ATP + PAS_chr2-2_0427_subunit => 473 H+ + 473 Phosphate + 12 L-Glutamine + 10 L-Glutamate + 473 ADP + 9 L-Methionine + 25 L-Serine + 19 L-Alanine + 8 L-Aspartate + 7 Glycine + 17 L-Asparagine + 10 L-Arginine + 7 L-Tryptophan + 36 L-Phenylalanine + 12 L-Lysine + 23 L-Tyrosine + 32 L-Threonine + 5 L-Cysteine + 54 L-Leucine + 7 L-Histidine + 25 L-Valine + 11 L-Proline + 36 L-Isoleucine  (cytoplasm)

8747. PAS_chr2-2_0427_COPII_TransM_ERGL1B_sec_Sec12p_Sar1p_Sec23p_Sec24p_Bet1p_Bos1p_complex Pre budding complex forming for soluble proteins (PAS_chr2-2_0427_COPII_TransM_ERGL1B_sec_Sec12p_Sar1p_Sec23p_Sec24p_Bet1p_Bos1p_complex)
   H2O + GTP + PAS_chr2-2_0427 => Phosphate + H+ + GDP + PAS_chr2-2_0427_COP_coated  (endoplasmic reticulum)

8748. PAS_chr2-2_0427_COPII_TransM_ERGL1B_sec_Sec12p_Sar1p_Shl23p_Lst1p_Bet1p_Bos1p_complex Pre budding complex forming for soluble proteins (PAS_chr2-2_0427_COPII_TransM_ERGL1B_sec_Sec12p_Sar1p_Shl23p_Lst1p_Bet1p_Bos1p_complex)
   H2O + GTP + PAS_chr2-2_0427 => Phosphate + H+ + GDP + PAS_chr2-2_0427_COP_coated  (endoplasmic reticulum)

8749. PAS_chr2-2_0427 Mature (PAS_chr2-2_0427_Mature)
   PAS_chr2-2_0427 => PAS_chr2-2_0427_mature  (Golgi)

8750. PAS_chr2-2_0445 folding into n (PAS_chr2-2_0445_folding_n)
   PAS_chr2-2_0445_peptide => PAS_chr2-2_0445_folding  (nucleus)

8751. PAS_chr2-2_0445 Misfolding (PAS_chr2-2_0445_misfold_n)
   PAS_chr2-2_0445_folding => PAS_chr2-2_0445_misfolding  (nucleus)

8752. PAS_chr2-2_0445 Misfolding (PAS_chr2-2_0445_degradation_misfolding_n)
   PAS_chr2-2_0445_misfolding => PAS_chr2-2_0445_subunit  (nucleus)

8753. PAS chr2-2 0453 ERAD misfold sec Kar2p complex (PAS_chr2-2_0453_misfold_ERAD_sec_Kar2p_complex)
   6 ATP + 6 H2O + PAS_chr2-2_0453 => 6 ADP + 6 Phosphate + 6 H+ + PAS_chr2-2_0453_misf  (endoplasmic reticulum)

8754. PAS_chr2-2_0453_ERAD2B
   PAS_chr2-2_0453_misf => PAS_chr2-2_0453_misf_G1  (endoplasmic reticulum)

8755. PAS_chr2-2_0453_ER no real function3 (PAS_chr2-2_0453_ERAD3B)
   PAS_chr2-2_0453_misf_G1 => PAS_chr2-2_0453_misf_G2  (endoplasmic reticulum)

8756. PAS_chr2-2_0453_ER no real function4 (PAS_chr2-2_0453_ERAD4B)
   PAS_chr2-2_0453_misf_G2 => PAS_chr2-2_0453_misf_G3  (endoplasmic reticulum)

8757. PAS chr2-2 0453 GPImisfoldII (PAS_chr2-2_0453_ERAD5B)
   PAS_chr2-2_0453_misf_G3 => PAS_chr2-2_0453_misf_G4  (endoplasmic reticulum)

8758. PAS_chr2-2_0453_Survaliancecplx formation of misfoled protein_Yos9p_Hrd3p_Hrd1p_Usa1p_Der1p (PAS_chr2-2_0453_ERADL_sec_Ubc6p_Ubc7p_Yos9p_Hrd1p_Hrd3p_Der1p_Usa1p_complex)
   PAS_chr2-2_0453_misf_G4 => PAS_chr2-2_0453_misf_G5  (endoplasmic reticulum)

8759. PAS_chr2-2_0453_cycle_accumulation
   PAS_chr2-2_0453_misf => PAS_chr2-2_0453_misf2  (endoplasmic reticulum)

8760. PAS chr2-2 0453 cycle accumulation sec acc kar2p complex (PAS_chr2-2_0453_cycle_accumulation_sec_acc_Kar2p_complex)
   60 ATP + 60 H2O + PAS_chr2-2_0453_misf2 => 60 ADP + 60 Phosphate + 60 H+ + PAS_chr2-2_0453_misfolding_acc  (endoplasmic reticulum)

8761. PAS chr2-2 0453 ERAD sec Dsk2p Rad23p Uba1p complex (PAS_chr2-2_0453_ERAD7C_sec_Dsk2p_Rad23p_Uba1p_complex)
   PAS_chr2-2_0453_misf_G6 => PAS_chr2-2_0453_misfolding  (cytoplasm)

8762. PAS_chr2-2_0453_degradation_misfolding_c
   PAS_chr2-2_0453_misfolding => PAS_chr2-2_0453_subunit  (cytoplasm)

8763. r_PAS_chr2-2_0453_subunit_degradation
   309 H2O + 309 ATP + PAS_chr2-2_0453_subunit => 309 H+ + 309 Phosphate + 10 L-Glutamine + 21 L-Glutamate + 309 ADP + 7 L-Methionine + 20 L-Serine + 14 L-Alanine + 14 L-Aspartate + 12 Glycine + 10 L-Asparagine + 18 L-Arginine + L-Tryptophan + 9 L-Phenylalanine + 20 L-Lysine + 9 L-Tyrosine + 16 L-Threonine + 23 L-Leucine + 7 L-Histidine + 13 L-Valine + 3 L-Proline + 12 L-Isoleucine  (cytoplasm)

8764. PAS_chr2-2_0453_COPII_TransM_ERGL1B_sec_Sec12p_Sar1p_Sec23p_Sec24p_Bet1p_Bos1p_complex Pre budding complex forming for soluble proteins (PAS_chr2-2_0453_COPII_TransM_ERGL1B_sec_Sec12p_Sar1p_Sec23p_Sec24p_Bet1p_Bos1p_complex)
   H2O + GTP + PAS_chr2-2_0453 => Phosphate + H+ + GDP + PAS_chr2-2_0453_COP_coated  (endoplasmic reticulum)

8765. PAS_chr2-2_0453_COPII_TransM_ERGL1B_sec_Sec12p_Sar1p_Shl23p_Lst1p_Bet1p_Bos1p_complex Pre budding complex forming for soluble proteins (PAS_chr2-2_0453_COPII_TransM_ERGL1B_sec_Sec12p_Sar1p_Shl23p_Lst1p_Bet1p_Bos1p_complex)
   H2O + GTP + PAS_chr2-2_0453 => Phosphate + H+ + GDP + PAS_chr2-2_0453_COP_coated  (endoplasmic reticulum)

8766. PAS_chr2-2_0453 Mature (PAS_chr2-2_0453_Mature)
   PAS_chr2-2_0453 => PAS_chr2-2_0453_mature  (Golgi)

8767. PAS chr2-2 0475 ERAD misfold sec Kar2p complex (PAS_chr2-2_0475_misfold_ERAD_sec_Kar2p_complex)
   15 ATP + 15 H2O + PAS_chr2-2_0475 => 15 ADP + 15 Phosphate + 15 H+ + PAS_chr2-2_0475_misf  (endoplasmic reticulum)

8768. PAS_chr2-2_0475_ERAD2B
   PAS_chr2-2_0475_misf => PAS_chr2-2_0475_misf_G1  (endoplasmic reticulum)

8769. PAS_chr2-2_0475_ER no real function3 (PAS_chr2-2_0475_ERAD3B)
   PAS_chr2-2_0475_misf_G1 => PAS_chr2-2_0475_misf_G2  (endoplasmic reticulum)

8770. PAS_chr2-2_0475_ER no real function4 (PAS_chr2-2_0475_ERAD4B)
   PAS_chr2-2_0475_misf_G2 => PAS_chr2-2_0475_misf_G3  (endoplasmic reticulum)

8771. PAS chr2-2 0475 GPImisfoldII (PAS_chr2-2_0475_ERAD5B)
   PAS_chr2-2_0475_misf_G3 => PAS_chr2-2_0475_misf_G4  (endoplasmic reticulum)

8772. PAS_chr2-2_0475_Survaliancecplx formation of misfoled protein_Yos9p_Hrd3p_Hrd1p_Usa1p_Der1p (PAS_chr2-2_0475_ERADL_sec_Ubc6p_Ubc7p_Yos9p_Hrd1p_Hrd3p_Der1p_Usa1p_complex)
   PAS_chr2-2_0475_misf_G4 => PAS_chr2-2_0475_misf_G5  (endoplasmic reticulum)

8773. PAS_chr2-2_0475_cycle_accumulation
   PAS_chr2-2_0475_misf => PAS_chr2-2_0475_misf2  (endoplasmic reticulum)

8774. PAS chr2-2 0475 cycle accumulation sec acc kar2p complex (PAS_chr2-2_0475_cycle_accumulation_sec_acc_Kar2p_complex)
   150 ATP + 150 H2O + PAS_chr2-2_0475_misf2 => 150 ADP + 150 Phosphate + 150 H+ + PAS_chr2-2_0475_misfolding_acc  (endoplasmic reticulum)

8775. PAS chr2-2 0475 ERAD sec Dsk2p Rad23p Uba1p complex (PAS_chr2-2_0475_ERAD7C_sec_Dsk2p_Rad23p_Uba1p_complex)
   PAS_chr2-2_0475_misf_G6 => PAS_chr2-2_0475_misfolding  (cytoplasm)

8776. PAS_chr2-2_0475_degradation_misfolding_c
   PAS_chr2-2_0475_misfolding => PAS_chr2-2_0475_subunit  (cytoplasm)

8777. r_PAS_chr2-2_0475_subunit_degradation
   804 H2O + 804 ATP + PAS_chr2-2_0475_subunit => 804 H+ + 804 Phosphate + 24 L-Glutamine + 48 L-Glutamate + 804 ADP + 13 L-Methionine + 49 L-Serine + 28 L-Alanine + 36 L-Aspartate + 26 Glycine + 32 L-Asparagine + 41 L-Arginine + 3 L-Tryptophan + 22 L-Phenylalanine + 25 L-Lysine + 24 L-Tyrosine + 38 L-Threonine + 3 L-Cysteine + 72 L-Leucine + 15 L-Histidine + 47 L-Valine + 31 L-Proline + 43 L-Isoleucine  (cytoplasm)

8778. PAS_chr2-2_0475_s_COPII_normal_ERGL1A_sec_Sec12p_Sar1p_Sec23p_Sec24p_Erv29p_Bet1p_Bos1p_complex Pre budding complex forming for soluble proteins (PAS_chr2-2_0475_COPII_normal_ERGL1A_sec_Sec12p_Sar1p_Sec23p_Sec24p_Erv29p_Bet1p_Bos1p_complex)
   H2O + GTP + PAS_chr2-2_0475 => Phosphate + H+ + GDP + PAS_chr2-2_0475_COP_coated  (endoplasmic reticulum)

8779. PAS_chr2-2_0475_s_COPII_normal_ERGL1A_sec_Sec12p_Sar1p_Shl23p_Lst1p_Erv29p_Bet1p_Bos1p_complex Pre budding complex forming for soluble proteins (PAS_chr2-2_0475_COPII_normal_ERGL1A_sec_Sec12p_Sar1p_Shl23p_Lst1p_Erv29p_Bet1p_Bos1p_complex)
   H2O + GTP + PAS_chr2-2_0475 => Phosphate + H+ + GDP + PAS_chr2-2_0475_COP_coated  (endoplasmic reticulum)

8780. PAS_chr2-2_0475 Mature (PAS_chr2-2_0475_Mature)
   PAS_chr2-2_0475 => PAS_chr2-2_0475_mature  (Golgi)

8781. PAS_chr2-2_0475_mature_GLER3_final demand (PAS_chr2-2_0475_GLER3_Final_demand)
   PAS_chr2-2_0475_mature => PAS_chr2-2_0475_folding  (endoplasmic reticulum)

8782. PAS_chr3_0197_degradation_misfolding_c
   PAS_chr3_0197_misfolding => PAS_chr3_0197_subunit  (cytoplasm)

8783. r_PAS_chr3_0197_subunit_degradation
   406 H2O + 406 ATP + PAS_chr3_0197_subunit => 406 H+ + 406 Phosphate + 12 L-Glutamine + 23 L-Glutamate + 406 ADP + 6 L-Methionine + 27 L-Serine + 22 L-Alanine + 15 L-Aspartate + 24 Glycine + 18 L-Asparagine + 12 L-Arginine + 20 L-Phenylalanine + 21 L-Lysine + 6 L-Tyrosine + 19 L-Threonine + 41 L-Leucine + 3 L-Histidine + 14 L-Valine + 13 L-Proline + 18 L-Isoleucine  (cytoplasm)

8784. PAS chr3 0197 M8 GLNG Golgi N linked glycosylation I sec Och1p complex (PAS_chr3_0197_GLNG_Golgi_N_linked_glycosylation_I_sec_Och1p_complex)
   GDP-D-mannose + PAS_chr3_0197_M8 => GDP + PAS_chr3_0197_M8_GNG_G1  (Golgi)

8785. PAS chr3 0197 M8 GLNG Golgi N linked glycosylation II sec MPOLI complex (PAS_chr3_0197_GLNG_Golgi_N_linked_glycosylation_II_sec_MPOLI_complex)
   1.8 GDP-D-mannose + PAS_chr3_0197_M8_GNG_G1 => 1.8 GDP + PAS_chr3_0197_M8_GNG_G2  (Golgi)

8786. PAS chr3 0197 M8 GLNG Golgi N linked glycosylation III sec MPoLII complex (PAS_chr3_0197_GLNG_Golgi_N_linked_glycosylation_III_sec_MPoLII_complex)
   6 GDP-D-mannose + PAS_chr3_0197_M8_GNG_G2 => 6 GDP + PAS_chr3_0197_M8_GNG_G3  (Golgi)

8787. PAS chr3 0197 M8 GLNG Golgi N linked glycosylation II sec Mnn2pA complex (PAS_chr3_0197_GLNG_Golgi_N_linked_glycosylation_II_sec_Mnn2pA_complex)
   0.2 GDP-D-mannose + PAS_chr3_0197_M8_GNG_G3 => 0.2 GDP + PAS_chr3_0197_M8_GNG_G4  (Golgi)